AAA023D18 (celawson87/reverseEcology): Folate biosynthesis
Organism: an organism or community that the file does not name
10 reactions and 5 genes.
The model file names no subsystems; reactions are grouped by the subsystem or pathway that their identifiers have in BiGG, VMH, KEGG or MetaCyc, so a group may be only a fragment of its pathway.

- H2O + GTP => Formamidopyrimidine nucleoside triphosphate in the cytosol. GTP 7,8-8,9-dihydrolase (EC 3.5.4.16), encoded by AAA023D18_CDS_764.
- H2O + Formamidopyrimidine nucleoside triphosphate <=> Formate + H+ + 2,5-Diaminopyrimidine nucleoside triphosphate in the cytosol. Formamidopyrimidine nucleoside triphosphate 7,8-8,9-dihydrolase (EC 3.5.4.16), encoded by AAA023D18_CDS_764.
- 2,5-Diaminopyrimidine nucleoside triphosphate <=> 2,5-Diamino-6-(5'-triphosphoryl-3',4'-trihydroxy-2'-oxopentyl)- amino-4-oxopyrimidine in the cytosol. GTP 7,8-8,9-dihydrolase (EC 3.5.4.16), encoded by AAA023D18_CDS_764.
- 2,5-Diamino-6-(5'-triphosphoryl-3',4'-trihydroxy-2'-oxopentyl)- amino-4-oxopyrimidine => H2O + 7,8-Dihydroneopterin 3'-triphosphate in the cytosol. 2-Amino-4-hydroxy-6-(erythro-1,2,3-trihydroxypropyl) (EC 3.5.4.16), encoded by AAA023D18_CDS_764.
- ABEE + 6-hydroxymethyl dihydropterin <=> H2O + Dihydropteroate in the cytosol. 2-Amino-4-hydroxy-6-hydroxymethyl-7,8-dihydropteridine:4- (EC 2.5.1.15), encoded by AAA023D18_CDS_763.
- ATP + L-Glutamate + Dihydropteroate => ADP + Phosphate + H+ + Dihydrofolate in the cytosol. 7,8-dihydropteroate:L-glutamate ligase (ADP-forming) (EC 6.3.2.12, 6.3.2.17), encoded by AAA023D18_CDS_1493 and AAA023D18_CDS_1493.
- ATP + 6-hydroxymethyl dihydropterin <=> AMP + 2-Amino-4-hydroxy-6-hydroxymethyl-7-8-dihydropteridinediphosphate in the cytosol. ATP:2-amino-4-hydroxy-6-hydroxymethyl-7,8-dihydropteridine (EC 2.7.6.3), encoded by AAA023D18_CDS_761.
- ABEE + 2-Amino-4-hydroxy-6-hydroxymethyl-7-8-dihydropteridinediphosphate => PPi + Dihydropteroate in the cytosol. 2-Amino-4-hydroxy-6-hydroxymethyl-7,8-dihydropteridine- (EC 2.5.1.15), encoded by AAA023D18_CDS_763.
- L-Glutamine + Chorismate <=> L-Glutamate + ADC in the cytosol. chorismate:L-glutamine aminotransferase (EC 2.6.1.85), encoded by AAA023D18_CDS_839 or AAA023D18_CDS_839.
- ATP + L-Glutamate + Tetrahydrofolate => ADP + Phosphate + H+ + THF-L-glutamate in the cytosol. Tetrahydrofolate:L-glutamate gamma-ligase (ADP-forming) (EC 6.3.2.17), encoded by AAA023D18_CDS_1493 and AAA023D18_CDS_1493.